Path2Models BMID000000140322: Fatty acid degradation
Organism: Salmonella enteritidis PT4 (strain P125109)
33 reactions and 18 genes.
The model assigns no subsystems; reactions are grouped by the KEGG pathway of their KEGG reaction, so a group may be only a fragment of its pathway. Arrows are two-way because the pipeline did not curate directions.

1. Palmitoyl-CoA:oxygen 2-oxidoreductase, EC 1.3.3.6, 1.3.8.7, 1.3.8.8, 1.3.8.9, 1.3.99.-, 1.3.99.13, 1.3.99.3
   H(+) + palmitoyl-CoA + FAD <=> H(+) + FADH2 + (E)-hexadec-2-enoyl-CoA  (intracellular)
   Genes: SEN0292 or SEN0803

2. (S)-3-Hydroxyhexadecanoyl-CoA hydro-lyase, EC 4.2.1.17, 4.2.1.74
   H2O + (E)-hexadec-2-enoyl-CoA <=> (S)-3-hydroxypalmitoyl-CoA  (intracellular)
   Genes: SEN2370 or SEN3777

3. (S)-3-Hydroxyhexadecanoyl-CoA:NAD+ oxidoreductase, EC 1.1.1.211, 1.1.1.35
   H(+) + NADH(2-) + 3-oxopalmitoyl-CoA(4-) <=> NAD(+) + (S)-3-hydroxypalmitoyl-CoA  (intracellular)
   Genes: SEN2370 or SEN3777

4. (S)-3-Hydroxybutanoyl-CoA:NAD+ oxidoreductase, EC 1.1.1.157, 1.1.1.211, 1.1.1.35
   H(+) + NADH(2-) + acetoacetyl-CoA(4-) <=> (S)-3-hydroxybutanoyl-CoA(4-) + NAD(+)  (intracellular)
   Genes: SEN2370 or SEN3777

5. (S)-3-Hydroxybutanoyl-CoA hydro-lyase, EC 4.2.1.-, 4.2.1.116, 4.2.1.17, 4.2.1.55
   H2O + crotonoyl-CoA(4-) <=> (S)-3-hydroxybutanoyl-CoA(4-)  (intracellular)
   Genes: SEN2370 or SEN3777

6. (S)-3-Hydroxybutanoyl-CoA 3-epimerase, EC 5.1.2.3
   (R)-3-hydroxybutanoyl-CoA(4-) <=> (S)-3-hydroxybutanoyl-CoA(4-)  (intracellular)
   Genes: SEN2370 or SEN3777

7. (S)-hydroxyhexanoyl-CoA:NAD+ oxidoreductase, EC 1.1.1.211, 1.1.1.35
   H(+) + NADH(2-) + 3-oxohexanoyl-CoA <=> (S)-3-hydroxyhexanoyl-CoA + NAD(+)  (intracellular)
   Genes: SEN2370 or SEN3777

8. (S)-Hydroxyhexanoyl-CoA hydro-lyase, EC 4.2.1.-, 4.2.1.17, 4.2.1.74
   H2O + trans-hex-2-enoyl-CoA <=> (S)-3-hydroxyhexanoyl-CoA  (intracellular)
   Genes: SEN2370 or SEN3777

9. (S)-hydroxyoctanoyl-CoA:NAD+ oxidoreductase, EC 1.1.1.211, 1.1.1.35
   H(+) + NADH(2-) + 3-oxooctanoyl-CoA <=> (S)-3-hydroxyoctanoyl-CoA + NAD(+)  (intracellular)
   Genes: SEN2370 or SEN3777

10. (S)-Hydroxyoctanoyl-CoA hydro-lyase, EC 4.2.1.17, 4.2.1.74
   H2O + trans-oct-2-enoyl-CoA <=> (S)-3-hydroxyoctanoyl-CoA  (intracellular)
   Genes: SEN2370 or SEN3777

11. (S)-hydroxydecanoyl-CoA:NAD+ oxidoreductase, EC 1.1.1.211, 1.1.1.35
   H(+) + NADH(2-) + 3-oxodecanoyl-CoA <=> (S)-3-hydroxydecanoyl-CoA + NAD(+)  (intracellular)
   Genes: SEN2370 or SEN3777

12. (S)-Hydroxydecanoyl-CoA hydro-lyase, EC 4.2.1.17, 4.2.1.74
   H2O + trans-dec-2-enoyl-CoA <=> (S)-3-hydroxydecanoyl-CoA  (intracellular)
   Genes: SEN2370 or SEN3777

13. (S)-3-hydroxydodecanoyl-CoA:NAD+ oxidoreductase, EC 1.1.1.211, 1.1.1.35
   H(+) + NADH(2-) + 3-oxolauroyl-CoA <=> (S)-3-hydroxylauroyl-CoA + NAD(+)  (intracellular)
   Genes: SEN2370 or SEN3777

14. (S)-3-Hydroxydodecanoyl-CoA hydro-lyase, EC 4.2.1.17, 4.2.1.74
   H2O + trans-dodec-2-enoyl-CoA(4-) <=> (S)-3-hydroxylauroyl-CoA  (intracellular)
   Genes: SEN2370 or SEN3777

15. primary_alcohol:NAD+ oxidoreductase, EC 1.1.1.1, 1.1.1.71
   H(+) + NADH(2-) + aldehyde <=> NAD(+) + a primary alcohol  (intracellular)
   Genes: SEN1287 or SEN1425 or SEN1488 or SEN3835 or MetaCyc_GH9O_1491_MONOMER or MetaCyc_GH9O_1728_MONOMER or MetaCyc_GH9O_2684_MONOMER

16. (S)-3-Hydroxytetradecanoyl-CoA:NAD+ oxidoreductase, EC 1.1.1.211, 1.1.1.35
   H(+) + NADH(2-) + 3-oxotetradecanoyl-CoA <=> (S)-3-hydroxytetradecanoyl-CoA + NAD(+)  (intracellular)
   Genes: SEN2370 or SEN3777

17. (S)-3-Hydroxytetradecanoyl-CoA hydro-lyase, EC 4.2.1.17, 4.2.1.74
   H2O + trans-tetradec-2-enoyl-CoA <=> (S)-3-hydroxytetradecanoyl-CoA  (intracellular)
   Genes: SEN2370 or SEN3777

18. Decanoyl-CoA:(acceptor) 2,3-oxidoreductase, EC 1.3.3.6, 1.3.8.7, 1.3.8.8, 1.3.99.-, 1.3.99.13, 1.3.99.3
   H(+) + FADH2 + trans-dec-2-enoyl-CoA <=> H(+) + decanoyl-CoA + FAD  (intracellular)
   Genes: SEN0292 or SEN0803

19. Decanoyl-CoA:acetyl-CoA C-acyltransferase, EC 2.3.1.155, 2.3.1.16, 2.3.1.9
   CoA + 3-oxolauroyl-CoA <=> acetyl-CoA(4-) + decanoyl-CoA  (intracellular)
   Genes: SEN2371 or SEN3776

20. butanoyl-CoA:acetyl-CoA C-butanoyltransferase, EC 2.3.1.155, 2.3.1.16, 2.3.1.9
   CoA + 3-oxohexanoyl-CoA <=> acetyl-CoA(4-) + butanoyl-CoA  (intracellular)
   Genes: SEN2862 or SEN2371 or SEN3776

21. Hexanoyl-CoA:acetyl-CoA C-acyltransferase, EC 2.3.1.155, 2.3.1.16, 2.3.1.9
   CoA + 3-oxooctanoyl-CoA <=> acetyl-CoA(4-) + hexanoyl-CoA  (intracellular)
   Genes: SEN2371 or SEN3776

22. Octanoyl-CoA:acetyl-CoA C-acyltransferase, EC 2.3.1.155, 2.3.1.16, 2.3.1.9
   CoA + 3-oxodecanoyl-CoA <=> acetyl-CoA(4-) + octanoyl-CoA(4-)  (intracellular)
   Genes: SEN2371 or SEN3776

23. Lauroyl-CoA:acetyl-CoA C-acyltransferase, EC 2.3.1.155, 2.3.1.16, 2.3.1.9
   CoA + 3-oxotetradecanoyl-CoA <=> acetyl-CoA(4-) + lauroyl-CoA(4-)  (intracellular)
   Genes: SEN2371 or SEN3776

24. myristoyl-CoA:acetylCoA C-myristoyltransferase, EC 2.3.1.155, 2.3.1.16, 2.3.1.9
   CoA + 3-oxopalmitoyl-CoA(4-) <=> acetyl-CoA(4-) + myristoyl-CoA(4-)  (intracellular)
   Genes: SEN2371 or SEN3776

25. Acetyl-CoA:acetyl-CoA C-acetyltransferase, EC 2.3.1.16, 2.3.1.9
   CoA + acetoacetyl-CoA(4-) <=> 2 acetyl-CoA(4-)  (intracellular)
   Genes: SEN2862

26. Tetradecanoyl-CoA:(acceptor) 2,3-oxidoreductase, EC 1.3.3.6, 1.3.8.7, 1.3.8.8, 1.3.8.9, 1.3.99.-, 1.3.99.13, 1.3.99.3
   H(+) + myristoyl-CoA(4-) + FAD <=> H(+) + FADH2 + trans-tetradec-2-enoyl-CoA  (intracellular)
   Genes: SEN0292 or SEN0803

27. Lauroyl-CoA:(acceptor) 2,3-oxidoreductase, EC 1.3.3.6, 1.3.8.7, 1.3.8.8, 1.3.99.-, 1.3.99.13, 1.3.99.3
   H(+) + lauroyl-CoA(4-) + FAD <=> H(+) + FADH2 + trans-dodec-2-enoyl-CoA(4-)  (intracellular)
   Genes: SEN0292 or SEN0803

28. Octanoyl-CoA:oxygen 2-oxidoreductase, EC 1.3.3.6, 1.3.8.7, 1.3.8.8, 1.3.99.-, 1.3.99.13, 1.3.99.3
   H(+) + octanoyl-CoA(4-) + FAD <=> H(+) + FADH2 + trans-oct-2-enoyl-CoA  (intracellular)
   Genes: SEN0292 or SEN0803

29. Hexanoyl-CoA:(acceptor) 2,3-oxidoreductase, EC 1.3.3.6, 1.3.8.1, 1.3.8.7, 1.3.8.8, 1.3.99.-, 1.3.99.13, 1.3.99.2, 1.3.99.3
   H(+) + FADH2 + trans-hex-2-enoyl-CoA <=> H(+) + hexanoyl-CoA + FAD  (intracellular)
   Genes: SEN0292 or SEN0803

30. Butanoyl-CoA:oxygen 2-oxidoreductase, EC 1.3.3.6, 1.3.8.1, 1.3.8.7, 1.3.99.-, 1.3.99.2, 1.3.99.3
   H(+) + crotonoyl-CoA(4-) + FADH2 <=> H(+) + butanoyl-CoA + FAD  (intracellular)
   Genes: SEN0292 or SEN0803

31. Long-chain-fatty-acid:[acyl-carrier-protein] ligase (AMP-forming), EC 6.2.1.20
   ATP + oleate + holo-[acyl-carrier protein] <=> diphosphate(3-) + AMP + acyl-[acyl-carrier protein]  (intracellular)
   Genes: SEN2853 or MetaCyc_GH9O_3736_MONOMER

32. Palmitate:CoA ligase (AMP-forming), EC 6.2.1.12, 6.2.1.3
   diphosphate(3-) + AMP + palmitoyl-CoA <=> palmitate + CoA + ATP  (intracellular)
   Genes: SEN1219 or MetaCyc_GH9O_1395_MONOMER

33. cis,cis-3,6-Dodecadienoyl-CoA delta3-cis-delta2-trans-isomerase, EC 5.3.3.8
   trans,cis-Lauro-2,6-dienoyl-CoA <=> cis,cis-3,6-Dodecadienoyl-CoA  (intracellular)
   Genes: SEN2370 or SEN3777